One subsystem of Mada85 (Talon-Jost/SynCom), a genome-scale metabolic model of an organism or community that the file does not name: 5 reactions and 3 genes.

reaction | equation | compartment | EC | gene rule | PMID
5,10-methylenetetrahydrofolate:NADP+ oxidoreductase | NADP + 5-10-Methylenetetrahydrofolate <=> NADPH + 5-10-Methenyltetrahydrofolate | cytosol | 1.5.1.5 | gnl_DSMZ_unitig_0_quiver_consensus_2479890_2479057 | -
5,10-Methenyltetrahydrofolate 5-hydrolase(decyclizing) | H2O + 5-10-Methenyltetrahydrofolate <=> H+ + 10-Formyltetrahydrofolate | cytosol | 3.5.4.9 | gnl_DSMZ_unitig_0_quiver_consensus_2479884_2479054 | -
formate dehydrogenase (ferredoxin) | H+ + CO2 + 2 Reducedferredoxin => Formate + 2 Oxidizedferredoxin | cytosol | 1.17.99.7 | gnl_DSMZ_unitig_0_quiver_consensus_2229680_2231836 | -
Formate:tetrahydrofolate ligase (ADP-forming) | ATP + Formate + Tetrahydrofolate => Phosphate + ADP + 10-Formyltetrahydrofolate | cytosol | 6.3.4.3 | - | -
formate dehydrogenase (hydrogenase) | H+ + Formate => CO2 + H2 | cytosol | 1.17.99.7 | gnl_DSMZ_unitig_0_quiver_consensus_2229680_2231836 | -

Genes: gnl_DSMZ_unitig_0_quiver_consensus_2479890_2479057, gnl_DSMZ_unitig_0_quiver_consensus_2479884_2479054, gnl_DSMZ_unitig_0_quiver_consensus_2229680_2231836

Subsystem: LWP-GS